Bile acid metabolism in Aeromonas hydrophila SNUFPC A8
Subsystem of AGORA2 Aeromonas hydrophila SNUFPC A8, a genome-scale metabolic model of Aeromonas hydrophila SNUFPC A8, version 2.01. It holds 3 reactions and 2 genes.

1. Glycodeoxycholate hydrolysis by bile salt hydrolase (EC 3.5.1.24), periplasmatic
   Glycodeoxycholic Acid + Water -> deoxycholic acid + Glycine + proton  (periplasm)

2. rxn03289
   3alpha,7alpha,12alpha,24-Tetrahydroxy-5beta-cholestanoyl-CoA + Nicotinamide adenine dinucleotide <-> 3alpha,7alpha,12alpha-trihydroxy-24-oxo-5beta-cholestan-26-oyl-CoA(4-) + proton + Nicotinamide adenine dinucleotide - reduced  (cytosol)
   Genes: AH8_RS0102390 or AH8_RS0120300

3. Taurodeoxycholate hydrolysis by bile salt hydrolase (EC 3.5.1.24), periplasmatic
   Water + Taurodeoxycholic acid -> deoxycholic acid + Taurine  (periplasm)

Genes: AH8_RS0102390, AH8_RS0120300